Lactobacillus acidophilus CFH (Tjmoutinho/Lactobacillus): Nicotinate and nicotinamide metabolism
Organism: Lactobacillus acidophilus CFH
8 reactions and 7 genes.
The model file names no subsystems; reactions are grouped by the subsystem or pathway that their identifiers have in BiGG, VMH, KEGG or MetaCyc, so a group may be only a fragment of its pathway.

reaction | equation | compartment | EC | gene rule | PMID
Nicotinamide amidohydrolase | H2O + Nicotinamide => NH3 + Niacin | cytosol | 3.5.1.19, 3.5.1.4 | 1421011_._4_._peg_._643 | -
Nicotinate D-ribonucleotide:diphosphate phosphoribosyltransferase | PPi + Nicotinate ribonucleotide <=> PRPP + Niacin | cytosol | 2.4.2.11 | 1421011_._4_._peg_._158 | -
Nicotinate-nucleotide:pyrophosphate phosphoribosyltransferase (carboxylating) | H+ + PRPP + Quinolinate => CO2 + PPi + Nicotinate ribonucleotide | cytosol | 2.4.2.19 | 1421011_._4_._peg_._825 | -
ATP:nicotinamide-nucleotide adenylyltransferase | ATP + Nicotinate ribonucleotide <=> PPi + Deamido-NAD | cytosol | 2.7.7.1, 2.7.7.18 | 1421011_._4_._peg_._1001 or 1421011_._4_._peg_._1001 | -
deamido-NAD+:ammonia ligase (AMP-forming) | ATP + NH3 + Deamido-NAD => NAD + PPi + AMP + 2 H+ | cytosol | 6.3.1.5, 6.3.5.1 | 1421011_._4_._peg_._159 | -
ATP:N-ribosylnicotinamide 5'-phosphotransferase | ATP + N-Ribosylnicotinamide <=> ADP + H+ + Nicotinamide ribonucleotide | cytosol | 2.7.1.22 | 1421011_._4_._peg_._1856 | -
ATP:nicotinamide-nucleotide adenylyltransferase | ATP + Nicotinamide ribonucleotide <=> NAD + PPi | cytosol | 2.7.7.1, 2.7.7.18 | 1421011_._4_._peg_._1001 | -
ATP:NAD+ 2'-phosphotransferase | ATP + NAD <=> NADP + ADP + H+ | cytosol | 2.7.1.23 | 1421011_._4_._peg_._1809 | -